Nitrogen metabolism - Lactobacillus delbrueckii subsp. bulgaricus ATCC BAA-365
KEGG pathway lbu00910
Organism: Lactobacillus delbrueckii subsp. bulgaricus ATCC BAA-365 (Prokaryotes > Bacteria > Bacilli > Lactobacillus)
Derived from the reference map by orthology, which does not show that the pathway is active here.
Class: Metabolism > Energy metabolism

Reactions
Ammonia => L-Glutamine. ATP + L-Glutamate + Ammonia <=> ADP + Orthophosphate + L-Glutamine (R00253, EC 6.3.1.2). Catalysed by glutamine synthetase: LBUL_1368.
CO2 => HCO3-. HCO3- + H+ <=> CO2 + H2O (R10092, EC 4.2.1.1). Catalysed by carbonic anhydrase: LBUL_0423.
